Purine metabolism in Homo sapiens
Subsystem of blankName (saracardoso/Metabolic_Models), a genome-scale metabolic model of Homo sapiens. It holds 104 reactions and 138 genes.

reaction | equation | compartment | EC | gene rule | PMID
MAR03998 | ADP + H2O -> AMP + H+ + Pi | cytosol | 3.6.1.5, 3.6.1.6 | ENTPD2 or ENTPD1 or ENTPD3 or CANT1 or ENTPD5 or ENTPD8 or ENTPD4 or ENTPD6 | 11278936 Closed in the default model.
MAR04000 | ATP -> cAMP + PPi | cytosol | 4.6.1.1, 4.6.1.2 | (GUCY1B1 and GUCY1A1) or GUCY2C or ADCY2 or GUCY2F or ADCY7 or ADCY4 or GUCY2D or ADCY3 or ADCY10 or GUCY1A2 or ADCY8 or NPR2 or ADCY9 or ADCY1 or NPR1 or ADCY5 or ADCY6 | 10966920, 15659711
MAR04014 | cAMP + H2O -> AMP + H+ | cytosol | 3.1.4.17 | PDE4A or PDE8A or PDE6C or PDE4C or PDE10A or PDE8B or PDE4D or PDE1A or PDE1B or PDE11A or PDE6A or PDE6B or IL18BP or PDE5A or PDE6H or PDE3B or PDE1C or PDE6D or PDE9A or PDE7B or PDE3A or PDE4B or PDE6G or PDE2A or PDE7A | 10441464, 11368177, 14604994, 17324123, 3007144 Closed in the default model.
MAR04002 | 2 ADP -> AMP + ATP | cytosol | 2.7.4.3 | AK2 or AK6 or AK1 or AK7 or AK3 or AK5 or AK9 or AK4 or AK8 or TAF9 | 16798851, 1969292, 211388, 6182143, 6244157 Closed in the default model.
MAR04004 | 2 ADP -> AMP + ATP | mitochondria | 2.7.4.3 | AK2 or AK6 or AK1 or AK7 or AK3 or AK5 or AK9 or AK4 or AK8 or TAF9 | 16798851, 1969292, 211388, 6182143, 6244157 Closed in the default model.
MAR04010 | AMP + H2O -> adenosine + Pi | cytosol | 3.1.3.5 | ACP3 or NT5C2 or NT5C1A or NT5C3A or NT5C or NT5E or NT5C3B or RBAK or NT5C1B or NT5M or NT5C1B-RDH14 | 1550832 Closed in the default model.
MAR04012 | adenosine + ATP -> ADP + AMP + H+ | cytosol | 2.7.1.20, 2.7.1.74 | ADK or DCK | 132087, 3030413, 6315069
MAR04481 | adenosine + H2O -> inosine + NH3 | cytosol | 3.5.4.4 | ADA2 or ADA | 15016824
MAR04574 | inosine + Pi -> hypoxanthine + ribose-1-phosphate | cytosol | 2.4.2.1 | PNP | 2301, 37803 Closed in the default model.
MAR04418 | IMP + PPi <-> hypoxanthine + PRPP | cytosol | 2.4.2.8 | HPRT1 | 16861950
MAR04519 | H2O + hypoxanthine + NAD+ -> H+ + NADH + xanthine | cytosol | 1.17.1.4 | XDH | 2713424, 8248161
MAR04646 | H2O + NAD+ + xanthine -> H+ + NADH + urate | cytosol | 1.17.1.4 | XDH | 11246119, 12632927 Closed in the default model.
MAR06602 | H2O2 + urate -> alloxan + 2 H+ + urea | cytosol | 1.11.1.7 | PRDX6 or EPX or PXDN or PXDNL or LPO | 10600166 Closed in the default model.
MAR06605 | H2O + urate radical <-> hydroxide + urate | cytosol | - | - | 8325534
MAR06606 | ascorbate + urate radical <-> monodehydroascorbate + urate | cytosol | - | - | 8325534
MAR06611 | H2O + O2 + urate <-> 5-hydroxyisourate + H2O2 | cytosol | 1.7.3.3 | - | -
MAR06610 | 5-hydroxyisourate + H2O -> allantoin + CO2 | cytosol | - | - | 8248161, 11342423
MAR03167: RE2591C | urate -> H+ + urate radical | cytosol | 2.5.1.18 | - | 8325534 Closed in the default model.
MAR06607 | H2O + urate radical -> hydroxyl radical + urate | cytosol | - | - | - Closed in the default model.
MAR04649 | H2O + O2 + xanthine -> H2O2 + urate | cytosol | 1.17.3.2 | XDH | 16087479, 1643670, 16756494, 18600557, 8343533
MAR04664 | PRPP + xanthine -> PPi + xanthosine-5-phosphate | cytosol | 2.4.2.22 | HPRT1 | -
MAR04046 | ATP + glutamine + H2O + xanthosine-5-phosphate -> AMP + glutamate + GMP + 2 H+ + PPi | cytosol | 6.3.5.2 | GMPS | 3436958, 6260205, 8089153 Closed in the default model.
MAR04020 | ADP + GDP <-> ATP + GMP | cytosol | 2.7.4.8 | GUK1 | 8663313
MAR04419 | GMP + H+ + NADPH -> IMP + NADP+ + NH3 | cytosol | 1.7.1.7 | GMPR2 or GMPR | 12009299, 12669231 Closed in the default model.
MAR04038 | FAICAR <-> H2O + IMP | cytosol | 3.5.4.10 | ATIC | 8567683, 9332377
MAR04040 | H2O + IMP + NAD+ -> H+ + NADH + xanthosine-5-phosphate | cytosol | 1.1.1.205 | IMPDH1 or IMPDH2 | 4371273
MAR04453 | ATP + NH3 + xanthosine-5-phosphate -> AMP + GMP + H+ + PPi | cytosol | 6.3.4.1 | GMPS | 6260205, 6698284, 7559506, 7706277, 8089153
MAR04449 | GMP + H2O -> guanosine + Pi | cytosol | 3.1.3.5 | ACP3 or NT5C2 or NT5C1A or NT5C3A or NT5C or NT5E or NT5C3B or RBAK or NT5C1B or NT5M or NT5C1B-RDH14 | 10899995 Closed in the default model.
MAR04651 | guanosine + Pi <-> guanine + ribose-1-phosphate | cytosol | 2.4.2.15, 2.4.2.1 | PNP | 2301, 37803
MAR04452 | GMP + PPi <-> guanine + PRPP | cytosol | 2.4.2.8 | HPRT1 | 15178494, 17081813, 7402756
MAR04518 | guanine + H2O -> NH3 + xanthine | cytosol | 3.5.4.3 | GDA | 10348987, 14342518, 16742482, 4821397, 4822729, 950009 Closed in the default model.
MAR04603 | 2-deoxy-D-ribose-1-phosphate + guanine <-> deoxyguanosine + Pi | cytosol | 2.4.2.1, 2.4.2.4 | TYMP or PNP | 2301, 37803
MAR04600 | ATP + deoxyguanosine -> ADP + dGMP + H+ | cytosol | 2.7.1.113 | DGUOK | 15748706
MAR04602 | dGMP + H2O -> deoxyguanosine + Pi | cytosol | 3.1.3.5 | ACP3 or NT5C2 or NT5C1A or NT5C3A or NT5C or NT5E or NT5C3B or RBAK or NT5C1B or NT5M or NT5C1B-RDH14 | 11690631, 17405878, 6284244, 7999131 Closed in the default model.
MAR05353 | ADP + dGDP <-> ATP + dGMP | cytosol | 2.7.4.8 | GUK1 | 164875, 211390, 3024975, 4307347, 5552394
MAR04085 | AMP + PPi <-> adenine + PRPP | cytosol | 2.4.2.7 | APRT | 6778226, 692402
MAR04695 | 2-deoxy-D-ribose-1-phosphate + adenine <-> deoxyadenosine + Pi | cytosol | 2.4.2.1, 2.4.2.4 | TYMP or PNP | 2301, 37803
MAR04694 | deoxyadenosine + H2O -> deoxyinosine + NH3 | cytosol | 3.5.4.4 | ADA2 or ADA | 12381379, 4625871, 9388
MAR04709 | 2-deoxy-D-ribose-1-phosphate + hypoxanthine <-> deoxyinosine + Pi | cytosol | 2.4.2.1, 2.4.2.4 | TYMP or PNP | 2301, 37803
MAR09797 | adenine + H2O -> hypoxanthine + NH3 | cytosol | - | - | - Closed in the default model.
MAR04520 | H2O + hypoxanthine + O2 -> H2O2 + xanthine | cytosol | 1.17.3.2 | XDH | 11993848, 1643670, 3010873, 8343533 Closed in the default model.
MAR04406 | glutamine + H2O + PRPP -> 5-phosphoribosylamine + glutamate + PPi | cytosol | 2.4.2.14 | PPAT | 447621, 8380692
MAR04799 | 5-phosphoribosylamine + ATP + glycine -> ADP + GAR + H+ + Pi | cytosol | 6.3.4.13 | GART | 8299947
MAR04705 | H2O + xanthosine-5-phosphate -> Pi + xanthosine | cytosol | 3.1.3.5 | ACP3 or NT5C2 or NT5C1A or NT5C3A or NT5C or NT5E or NT5C3B or RBAK or NT5C1B or NT5M or NT5C1B-RDH14 | 11690631, 17405878, 6284244, 7999131
MAR04663 | Pi + xanthosine -> ribose-1-phosphate + xanthine | cytosol | 2.4.2.1 | PNP | 2301, 37803 Closed in the default model.
MAR04042 | aspartate + GTP + IMP -> adenylosuccinate + GDP + 2 H+ + Pi | cytosol | 6.3.4.4 | ADSS2 or ADSS1 | 1592113
MAR04412 | AMP + fumarate <-> adenylosuccinate | cytosol | 4.3.2.2 | TNRC6B or ADSL | 1872474
MAR04417 | H2O + IMP -> inosine + Pi | cytosol | 3.1.3.5 | ACP3 or NT5C2 or NT5C1A or NT5C3A or NT5C or NT5E or NT5C3B or RBAK or NT5C1B or NT5M or NT5C1B-RDH14 | 11690631, 7999131 Closed in the default model.
MAR08975: Insosine Kinase | ATP + inosine -> ADP + H+ + IMP | cytosol | - | - | - Closed in the default model.
MAR07754: Adenosine Kinase | adenosine + GTP -> AMP + GDP + H+ | cytosol | - | - | 16816105, 17403938 Closed in the default model.
MAR07803: Adenosine Kinase | adenosine + dGTP -> AMP + dGDP + H+ | cytosol | - | - | 16816105, 17403938 Closed in the default model.
MAR04573 | dGDP + H+ + PEP -> dGTP + pyruvate | cytosol | 2.7.1.40 | PKM or PKLR | 1009117, 7154942
MAR04570 | ADP + dGTP -> ATP + dGDP | cytosol | 2.7.4.6 | NME1-NME2 or NME3 or NME4 or NME5 or NME7 or NME6 or NME1 or NME2 | 11768308, 2546816, 2832402 Closed in the default model.
MAR04081 | AMP + H2O -> adenosine + Pi | extracellular | 3.1.3.5 | ACP3 or NT5C2 or NT5C1A or NT5C3A or NT5C or NT5E or NT5C3B or RBAK or NT5C1B or NT5M or NT5C1B-RDH14 | 1550832 Closed in the default model.
MAR04482 | adenosine + H2O -> inosine + NH3 | extracellular | 3.5.4.4 | ADA2 or ADA | 15016824
MAR04082 | AMP + H2O -> adenosine + Pi | mitochondria | 3.1.3.5 | ACP3 or NT5C2 or NT5C1A or NT5C3A or NT5C or NT5E or NT5C3B or RBAK or NT5C1B or NT5M or NT5C1B-RDH14 | 1550832 Closed in the default model.
MAR04022 | GTP -> cGMP + PPi | cytosol | 4.6.1.1, 4.6.1.2 | (GUCY1B1 and GUCY1A1) or GUCY2C or ADCY2 or GUCY2F or ADCY7 or ADCY4 or GUCY2D or ADCY3 or ADCY10 or GUCY1A2 or ADCY8 or NPR2 or ADCY9 or ADCY1 or NPR1 or ADCY5 or ADCY6 | 11952099
MAR04048 | cGMP + H2O -> GMP + H+ | cytosol | 3.1.4.17, 3.1.4.35 | PDE4A or PDE8A or PDE6C or PDE4C or PDE10A or PDE8B or PDE4D or PDE1A or PDE1B or PDE11A or PDE6A or PDE6B or IL18BP or PDE5A or PDE6H or PDE3B or PDE1C or PDE6D or PDE9A or PDE7B or PDE3A or PDE4B or PDE6G or PDE2A or PDE7A | 14604994 Closed in the default model.
MAR04080 | AMP + H2O -> IMP + NH3 | cytosol | 3.5.4.17, 3.5.4.6 | AMPD2 or AMPD1 or AMPD3 | 12482028, 7034783 Closed in the default model.
MAR04086 | AMP + PPi <-> adenine + PRPP | extracellular | 2.4.2.7 | APRT | 6778226, 692402
MAR04134 | GDP + H2O -> GMP + H+ + Pi | extracellular | 3.6.1.5, 3.6.1.6, 3.6.1.42 | ENTPD2 or ENTPD1 or ENTPD3 or CANT1 or ENTPD5 or ENTPD8 or ENTPD4 or ENTPD6 | 8529670
MAR04450 | GMP + H2O -> guanosine + Pi | extracellular | 3.1.3.5 | ACP3 or NT5C2 or NT5C1A or NT5C3A or NT5C or NT5E or NT5C3B or RBAK or NT5C1B or NT5M or NT5C1B-RDH14 | 10899995
MAR04135 | ADP + GDP <-> ATP + GMP | mitochondria | 2.7.4.8 | GUK1 | 8663313
MAR04451 | ADP + GMP + H+ -> ATP + guanosine | mitochondria | 2.7.1.73 | - | -
MAR04168 | GTP + H2O -> GMP + H+ + PPi | cytosol | 3.6.1.19, 3.6.1.8 | ITPA | 11278832, 4310599
MAR04171 | GDP + H+ + PEP -> GTP + pyruvate | cytosol | 2.7.1.40 | PKM or PKLR | 1009117, 7154942
MAR04290 | H2O + ITP -> H+ + IDP + Pi | extracellular | 3.6.1.5 | ENTPD1 or ENTPD3 or ENTPD8 | 15652174, 16752921, 17095758 Closed in the default model.
MAR04486 | glucose + ITP -> glucose-6-phosphate + H+ + IDP | cytosol | 2.7.1.1 | HKDC1 or HK1 or HK2 or HK3 | 16906315, 7061426, 7150652, 8717435 Closed in the default model.
MAR04488 | fructose + ITP -> fructose-6-phosphate + H+ + IDP | cytosol | 2.7.1.1 | HKDC1 or HK1 or HK2 or HK3 | 16906315, 7061426, 7150652, 8717435 Closed in the default model.
MAR04492 | ITP + mannose -> H+ + IDP + mannose-6-phosphate | cytosol | 2.7.1.1 | HKDC1 or HK1 or HK2 or HK3 | 16906315, 7061426, 7150652, 8717435 Closed in the default model.
MAR04495 | glucosamine + ITP -> glucosamine-6-phosphate + H+ + IDP | cytosol | 2.7.1.1 | HKDC1 or HK1 or HK2 or HK3 | 16906315, 7061426, 7150652, 8717435 Closed in the default model.
MAR04611 | ATP + thioredoxin -> dATP + H2O + oxidized thioredoxin | cytosol | 1.17.4.1 | (RRM2B and TXN2 and RRM1 and RRM2) or (RRM2B and TXN and RRM1 and RRM2) | 6121703, 8074691
MAR04487 | dATP + glucose -> dADP + glucose-6-phosphate + H+ | cytosol | 2.7.1.1 | HKDC1 or HK1 or HK2 or HK3 | 16906315, 7061426, 7150652, 8717435 Closed in the default model.
MAR04421 | dADP + H+ + PEP -> dATP + pyruvate | cytosol | 2.7.1.40 | PKM or PKLR | 1009117, 7154942
MAR04489 | dATP + fructose -> dADP + fructose-6-phosphate + H+ | cytosol | 2.7.1.1 | HKDC1 or HK1 or HK2 or HK3 | 16906315, 7061426, 7150652, 8717435 Closed in the default model.
MAR04480 | ADP + dADP <-> ATP + dAMP | cytosol | 2.7.4.11, 2.7.4.3 | AK2 or ACADVL or AK6 or ACOX3 or AK1 or ACADM or AK7 or AK3 or ACAD8 or AK5 or AK9 or AK4 or AK8 or ACAD9 | 11768308
MAR04632 | dAMP + H2O -> deoxyadenosine + Pi | cytosol | 3.1.3.5 | ACP3 or NT5C2 or NT5C1A or NT5C3A or NT5C or NT5E or NT5C3B or RBAK or NT5C1B or NT5M or NT5C1B-RDH14 | 11690631, 17405878, 6284244, 7999131 Closed in the default model.
MAR04493 | dATP + mannose -> dADP + H+ + mannose-6-phosphate | cytosol | 2.7.1.1 | HKDC1 or HK1 or HK2 or HK3 | 16906315, 7061426, 7150652, 8717435
MAR04496 | dATP + glucosamine -> dADP + glucosamine-6-phosphate + H+ | cytosol | 2.7.1.1 | HKDC1 or HK1 or HK2 or HK3 | 16906315, 7061426, 7150652, 8717435
MAR04044 | ADP + dATP -> ATP + dADP | cytosol | 2.7.4.6 | NME1-NME2 or NME3 or NME4 or NME5 or NME7 or NME6 or NME1 or NME2 | 11768308 Closed in the default model.
MAR04612 | ADP + thioredoxin -> dADP + H2O + oxidized thioredoxin | cytosol | 1.17.4.1 | (RRM2B and TXN2 and RRM1 and RRM2) or (RRM2B and TXN and RRM1 and RRM2) | 6121703, 8074691
MAR04614 | GTP + thioredoxin -> dGTP + H2O + oxidized thioredoxin | cytosol | 1.17.4.1 | (RRM2B and TXN2 and RRM1 and RRM2) or (RRM2B and TXN and RRM1 and RRM2) | 6121703, 8074691
MAR04615 | GDP + thioredoxin -> dGDP + H2O + oxidized thioredoxin | cytosol | 1.17.4.1 | (RRM2B and TXN2 and RRM1 and RRM2) or (RRM2B and TXN and RRM1 and RRM2) | 6121703, 8074691
MAR04617 | CTP + thioredoxin -> dCTP + H2O + oxidized thioredoxin | cytosol | 1.17.4.1 | (RRM2B and TXN2 and RRM1 and RRM2) or (RRM2B and TXN and RRM1 and RRM2) | 6121703, 8074691
MAR04618 | thioredoxin + UTP -> dUTP + H2O + oxidized thioredoxin | cytosol | 1.17.4.1 | (RRM2B and TXN2 and RRM1 and RRM2) or (RRM2B and TXN and RRM1 and RRM2) | 6121703, 8074691
MAR04619 | CDP + thioredoxin -> dCDP + H2O + oxidized thioredoxin | cytosol | 1.17.4.1 | (RRM2B and TXN2 and RRM1 and RRM2) or (RRM2B and TXN and RRM1 and RRM2) | 6121703, 8074691
MAR04621 | thioredoxin + UDP -> dUDP + H2O + oxidized thioredoxin | cytosol | 1.17.4.1 | (RRM2B and TXN2 and RRM1 and RRM2) or (RRM2B and TXN and RRM1 and RRM2) | 6121703, 8074691
MAR04804 | 5-phosphoribosyl-4-carboxy-5-aminoimidazole + H+ <-> AIR + CO2 | cytosol | 4.1.1.21 | PAICS | 4772278
MAR04808 | ATP + glutamine + H2O + N-formyl-GAR -> 5-phosphoribosylformylglycinamidine + ADP + glutamate + H+ + Pi | cytosol | 6.3.5.3 | PFAS | 6722784
MAR04802 | 5-phosphoribosylformylglycinamidine + ATP -> ADP + AIR + 2 H+ + Pi | cytosol | 6.3.3.1 | GART | 4084560
MAR04810 | 5-phosphoribosyl-4-carboxy-5-aminoimidazole + aspartate + ATP -> ADP + H+ + Pi + SAICAR | cytosol | 6.3.2.6 | PAICS | 17224163
MAR04812 | AICAR + fumarate <-> SAICAR | cytosol | 4.3.2.2 | TNRC6B or ADSL | 1872474
MAR04814 | 10-formyl-THF + AICAR <-> FAICAR + THF | cytosol | 2.1.2.3 | ATIC | 11381136
MAR05301 | GTP + uridine -> GDP + H+ + UMP | cytosol | 2.7.1.48 | UCK1 or UCK2 or UCKL1 | -
MAR06603 | H2O2 + urate -> alloxan + 2 H+ + urea | extracellular | 1.11.1.7 | PRDX6 or EPX or PXDN or PXDNL or LPO | 10600166 Closed in the default model.
MAR07144 | ADP-ribose + H2O -> AMP + 2 H+ + ribose-5-phosphate | cytosol | 3.6.1.13, 3.6.1.53 | TRPM2 or NUDT5 or ADPRM or NUDT9 | - Closed in the default model.
MAR08755 | H2O + hypoxanthine + O2 -> H2O2 + xanthine | peroxisome | 1.17.3.2 | XDH | - Closed in the default model.
MAR04648 | H2O + NAD+ + xanthine -> H+ + NADH + urate | peroxisome | 1.17.1.4 | XDH | 11246119, 12632927 Closed in the default model.
MAR04650 | H2O + O2 + xanthine -> H2O2 + urate | peroxisome | 1.17.3.2 | XDH | 16087479, 1643670, 16756494, 18600557, 8343533 Closed in the default model.
MAR04016 | ADP + GTP -> ATP + GDP | cytosol | 2.7.4.6 | NME1-NME2 or NME3 or NME4 or NME5 or NME7 or NME6 or NME1 or NME2 | 11768308 Closed in the default model.
MAR04018 | ADP + GTP -> ATP + GDP | mitochondria | 2.7.4.6 | NME1-NME2 or NME3 or NME4 or NME5 or NME7 or NME6 or NME1 or NME2 | 11768308 Closed in the default model.
MAR04291 | ADP + ITP -> ATP + IDP | cytosol | 2.7.4.6 | NME1-NME2 or NME3 or NME4 or NME5 or NME7 or NME6 or NME1 or NME2 | 11768308 Closed in the default model.
MAR04420 | ADP + dATP -> ATP + dADP | mitochondria | 2.7.4.6 | NME1-NME2 or NME3 or NME4 or NME5 or NME7 or NME6 or NME1 or NME2 | 11768308
MAR04572 | ADP + dGTP -> ATP + dGDP | mitochondria | 2.7.4.6 | NME1-NME2 or NME3 or NME4 or NME5 or NME7 or NME6 or NME1 or NME2 | 11768308, 2546816, 2832402

Genes: ENTPD2, ENTPD1, ENTPD3, CANT1, ENTPD5, ENTPD8, ENTPD4, ENTPD6, GUCY1B1, GUCY1A1, GUCY2C, ADCY2, GUCY2F, ADCY7, ADCY4, GUCY2D, ADCY3, ADCY10, GUCY1A2, ADCY8, NPR2, ADCY9, ADCY1, NPR1, ADCY5, ADCY6, AK2, AK6, AK1, AK7, AK3, AK5, AK9, AK4, AK8, TAF9, ACP3, NT5C2, NT5C1A, NT5C3A, NT5C, NT5E, NT5C3B, RBAK, NT5C1B, NT5M, NT5C1B-RDH14, ADK, DCK, PDE4A, PDE8A, PDE6C, PDE4C, PDE10A, PDE8B, PDE4D, PDE1A, PDE1B, PDE11A, PDE6A, PDE6B, IL18BP, PDE5A, PDE6H, PDE3B, PDE1C, PDE6D, PDE9A, PDE7B, PDE3A, PDE4B, PDE6G, PDE2A, PDE7A, GUK1, ATIC, IMPDH1, IMPDH2, ADSS2, ADSS1, GMPS, AMPD2, AMPD1, AMPD3, APRT, ITPA, PKM, PKLR, PPAT, TNRC6B, ADSL, HPRT1, GMPR2, GMPR, ACADVL, ACOX3, ACADM, ACAD8, ACAD9, ADA2, ADA, HKDC1, HK1, HK2, HK3, GDA, XDH, PNP, DGUOK, TYMP, RRM2B, TXN2, RRM1, RRM2, TXN, GART, PAICS, PFAS, UCK1, UCK2, UCKL1, PRDX6, EPX, PXDN, PXDNL, LPO, TRPM2, NUDT5, ADPRM, NUDT9, NME1-NME2, NME3, NME4, NME5, NME7, NME6, NME1, NME2